BT (cumbof/muODE): menaquinol-7 biosynthesis
Organism: an organism or community that the file does not name
3 reactions and 1 gene.

reaction | equation | compartment | EC | gene rule | PMID
rxn04674 | S-Adenosyl-L-methionine + Demethylphylloquinone -> H+ + S-Adenosyl-homocysteine + Vitamin K1 | cytosol | 2.1.1.163 | CP092641_1_2119 | -
S-adenosylmethione:2-demthylmenaquinole methyltransferase (menaquinone 8) | S-Adenosyl-L-methionine + 2-Demethylmenaquinol 8 -> H+ + S-Adenosyl-homocysteine + Menaquinol 8 | cytosol | 2.1.1.163 | CP092641_1_2119 | -
RXN-9220 | S-Adenosyl-L-methionine + 2-[(2E,6E,10E,14E,18E)-3,7,11,15,19,23-hexamethyltetracosa-2,6,10,14,18,22-hexaen-1-yl]naphthalene-1,4-diol -> H+ + S-Adenosyl-homocysteine + Menaquinol6 | cytosol | 2.1.1.163 | CP092641_1_2119 | -